One subsystem of BPE_RA8 (Devlin-Moyer/macaw), a genome-scale metabolic model of an organism or community that the file does not name: 9 reactions and 11 genes.

1. malate dehydrogenase;malate dehydrogenase (NAD);malate dehydrogenase (NAD-linked), EC 1.1.1.37
   (S)-malate + NAD+ <-> NADH + oxaloacetate + H+  (system)
   Genes: BP2365

2. citrate synthase;, EC 2.3.3.16, 2.3.3.1
   acetyl-CoA + oxaloacetate + H2O -> citrate + CoA + H+  (system)
   Genes: BP2358

3. aconitase;citrate hydro-lyase (cis-aconitate-forming);aconitate hydratase;citrate dehydratase;Cytoplasmic aconitate hydratase
   citrate <-> cis-aconitate + H2O  (system)
   Genes: BP2014 or BP2021 or BP2369

4. aconitate hydratase;D-threo-isocitrate hydro-lyase (cis-aconitate-forming);aconitase
   cis-aconitate + H2O <-> D-threo-isocitrate  (system)
   Genes: BP2014 or BP2021

5. phosphoenolpyruvate carboxylase, EC 4.1.1.31
   hydrogencarbonate + phosphoenolpyruvate -> oxaloacetate + phosphate  (system)
   Genes: BP0215

6. acetate kinase, EC 2.7.2.1
   acetate + ATP <-> acetyl phosphate + ADP  (system)
   Genes: BP0702 or BP1003

7. pyruvate kinase, EC 2.7.1.40
   ADP + phosphoenolpyruvate + H+ -> ATP + pyruvate  (system)
   Genes: BP3333

8. fumarase;fumarase B;fumarate hydratase;fumarase C;;fumarase A, EC 4.2.1.2
   (S)-malate <-> fumarate + H2O  (system)
   Genes: BP0248

9. alcohol dehydrogenase;ethanol dehydrogenase;NAD-dependent alcohol dehydrogenase;ethanol:NAD+ oxidoreductase, EC 1.1.1.1
   ethanol + NAD+ <-> acetaldehyde + NADH + H+  (system)
   Genes: BP2601

Subsystem: mixed acid fermentation